MGYG000316747.gff (ParkinsonLab/ChickenGIT_modeling): L-arginine biosynthesis III (via N-acetyl-L-citrulline)
Organism: an organism or community that the file does not name
7 reactions and 7 genes.

1. hydrogen-carbonate:L-glutamine amido-ligase (ADP-forming, carbamate-phosphorylating) (rxn00414_c0), EC 6.3.5.5, 2.7.2.9
   H2O + 2 ATP + L-Glutamine + H2CO3 => 2 H+ + 2 ADP + Phosphate + L-Glutamate + Carbamoylphosphate  (cytosol)
   Genes: MGYG000316747_2_13164_14192 and MGYG000316747_2_14218_17385

2. Acetyl-CoA:L-glutamate N-acetyltransferase (rxn00192_c0), EC 2.3.1.1
   L-Glutamate + Acetyl-CoA => H+ + CoA + N-Acetyl-L-glutamate  (cytosol)
   Genes: MGYG000316747_2_8982_10181

3. ATP:N-acetyl-L-glutamate 5-phosphotransferase (rxn01917_c0), EC 2.7.2.8
   ATP + N-Acetyl-L-glutamate <=> ADP + n-acetylglutamyl-phosphate  (cytosol)
   Genes: MGYG000316747_2_10169_11029

4. N-acetyl-L-glutamate-5-semialdehyde:NADP+ 5-oxidoreductase (phosphrylating) (rxn02465_c0), EC 1.2.1.38
   Phosphate + NADP + 2-Acetamido-5-oxopentanoate <=> H+ + NADPH + n-acetylglutamyl-phosphate  (cytosol)
   Genes: MGYG000316747_2_8018_8941

5. L-Citrulline:L-aspartate ligase (AMP-forming) (rxn01434_c0), EC 6.3.4.5
   ATP + L-Aspartate + Citrulline => 2 H+ + AMP + PPi + L-Argininosuccinate  (cytosol)
   Genes: MGYG000316747_2_6788_7993

6. 2-(Nomega-L-arginino)succinate arginine-lyase (fumarate-forming) (rxn00802_c0), EC 4.3.2.1
   L-Argininosuccinate <=> L-Arginine + Fumarate  (cytosol)
   Genes: MGYG000316747_3_84631_83264

7. rxn07456 (rxn07456_c0), EC 6.3.5.5, 2.7.2.9
   2 ATP + NH3 + H2CO3 => 2 H+ + 2 ADP + Phosphate + Carbamoylphosphate  (cytosol)
   Genes: MGYG000316747_2_13164_14192 and MGYG000316747_2_14218_17385

Genes: MGYG000316747_2_8982_10181, MGYG000316747_2_13164_14192, MGYG000316747_2_14218_17385, MGYG000316747_3_84631_83264, MGYG000316747_2_6788_7993, MGYG000316747_2_10169_11029, MGYG000316747_2_8018_8941